A KEGG organism pathway
Organism: Aerococcus sp. Group 1 (Prokaryotes > Bacteria > Bacilli > Aerococcus)
Projected from a reference pathway through KEGG orthologs, so not all of it need apply to this organism.
Only part of this genome's gene assignments is listed here.

Reactions
- 2-Hydroxymuconate <=> gamma-Oxalocrotonate (R03966, EC 5.3.2.6). Catalysed by 4-oxalocrotonate tautomerase: HMPREF9243_0319.
- Acetaldehyde => Acetyl-CoA. Acetaldehyde + CoA + NAD+ <=> Acetyl-CoA + NADH + H+ (R00228, EC 1.2.1.10). Catalysed by acetaldehyde dehydrogenase / alcohol dehydrogenase: HMPREF9243_0076.
- 2-Hydroxy-5-methyl-cis,cis-muconate <=> 2-Oxo-5-methyl-cis-muconate (R05389, EC 5.3.2.6). Catalysed by 4-oxalocrotonate tautomerase: HMPREF9243_0319.
- 2-Carboxy-2,5-dihydro-5-oxofuran-2-acetate => 2-Oxo-2,3-dihydrofuran-5-acetate. 2-Carboxy-2,5-dihydro-5-oxofuran-2-acetate <=> 2-Oxo-2,3-dihydrofuran-5-acetate + CO2 (R03470, EC 4.1.1.44). Catalysed by 4-carboxymuconolactone decarboxylase: HMPREF9243_0123.
- 1-Hydroxymethylnaphthalene => 1-Naphthaldehyde. 1-Hydroxymethylnaphthalene + NAD+ <=> 1-Naphthaldehyde + NADH + H+ (R06917, EC 1.1.1.1). Catalysed by acetaldehyde dehydrogenase / alcohol dehydrogenase: HMPREF9243_0076.
- (2-Naphthyl)methanol => 2-Naphthaldehyde. (2-Naphthyl)methanol + NAD+ <=> 2-Naphthaldehyde + NADH + H+ (R06927, EC 1.1.1.1). Catalysed by acetaldehyde dehydrogenase / alcohol dehydrogenase: HMPREF9243_0076.

This pathway is Degradation of aromatic compounds - Aerococcus sp. Group 1.
KEGG pathway aur01220
Class: Pathway map
